ubiquinol-8 biosynthesis (eukaryotic) in Laribacter hongkongensis
Subsystem of 168471.0 (lanl/friendlyNets), a genome-scale metabolic model of Laribacter hongkongensis. It holds 3 reactions.
The model file names no subsystems; reactions are grouped by the subsystem or pathway that their identifiers have in BiGG, VMH, KEGG or MetaCyc, so a group may be only a fragment of its pathway.

1. RXN-9277, EC 1.14.13.-
   NADPH + O2 + H+ + 3-Octaprenyl-4-hydroxybenzoate => 3,4-dihydroxy-5-all-trans-octaprenylbenzoate + H2O + NADP  (cytosol)

2. 3-octaprenyl-4,5-dihydroxybenzoate methyltransferase, EC 2.1.1.114
   S-Adenosyl-L-methionine + 3,4-dihydroxy-5-all-trans-octaprenylbenzoate => S-Adenosyl-homocysteine + H+ + 3-(3,7,11,15,19,23-octamethyltetracosa-2,6,10,14,18,22-hexaenyl) -4-hydroxy-5-methoxy-benzoic acid  (cytosol)

3. RXN-9283, EC 4.1.1.-
   3-(3,7,11,15,19,23-octamethyltetracosa-2,6,10,14,18,22-hexaenyl) -4-hydroxy-5-methoxy-benzoic acid + H+ => CO2 + 2-Octaprenyl-6-methoxyphenol  (cytosol)